Cardiolipin Biosynthesis CL(i-13:0/a-13:0/i-12:0/18:2(9Z,11Z)) (SMP0055371, PW056288)

Organism: Homo sapiens
Category: Metabolite Pathway / Disease

Summary
Cardiolipin (CL) is an important component of the inner mitochondrial membrane where it constitutes about 20% of the total lipid composition. It is essential for the optimal function of numerous enzymes that are involved in mitochondrial energy metabolism. (Wikipedia) Cardiolipin biosynthesis occurs mainly in the mitochondria, but there also exists an alternative synthesis route for CDP-diacylglycerol that takes place in the endoplasmic reticulum. This second route may supplement this pathway. All membrane-localized enzymes are coloured dark green in the image. First, dihydroxyacetone phosphate (or glycerone phosphate) from glycolysis is used by the cytosolic enzyme glycerol-3-phosphate dehydrogenase [NAD(+)] to synthesize sn-glycerol 3-phosphate. Second, the mitochondrial outer membrane enzyme glycerol-3-phosphate acyltransferase esterifies an acyl-group to the sn-1 position of sn-glycerol 3-phosphate to form 1-acyl-sn-glycerol 3-phosphate (lysophosphatidic acid or LPA). Third, the enzyme 1-acyl-sn-glycerol-3-phosphate acyltransferase converts LPA into phosphatidic acid (PA or 1,2-diacyl-sn-glycerol 3-phosphate) by esterifying an acyl-group to the sn-2 position of the glycerol backbone. PA is then transferred to the inner mitochondrial membrane to continue cardiolipin synthesis. Fourth, magnesium-dependent phosphatidate cytidylyltransferase catalyzes the conversion of PA into CDP-diacylglycerol. Fifth, CDP-diacylglycerol--glycerol-3-phosphate 3-phosphatidyltransferase synthesizes phosphatidylglycerophosphate (PGP). Sixth, phosphatidylglycerophosphatase and protein-tyrosine phosphatase dephosphorylates PGP to form phosphatidylglycerol (PG). Last, cardiolipin synthase catalyzes the synthesis of cardiolipin by transferring a phosphatidyl group from a second CDP-diacylglycerol to PG. It requires a divalent metal cation cofactor. Newly synthesized cardiolipins undergo remodeling, a process carried out by the enzyme tafazzin. A mutated tafazzin gene disrupts this post-synthetic remodeling and causes Barth syndrome (BTHS), an X-linked human disease (PMID: 16973164). BTHS patients seem to lack acyl specificity and consequently, many potential cardiolipin species can exist (PMID: 16226238).

Proteins
Phosphatidate cytidylyltransferase 2 (CDS2, O95674); Cardiolipin synthase (CRLS1, Q9UJA2); CDP-diacylglycerol--glycerol-3-phosphate 3-phosphatidyltransferase, mitochondrial (PGS1, Q32NB8); Glycerol-3-phosphate acyltransferase 1, mitochondrial (GPAM, Q9HCL2); Glycerol-3-phosphate dehydrogenase [NAD(+)], cytoplasmic (GPD1, P21695); Phosphatidylglycerophosphatase and protein-tyrosine phosphatase 1 (PTPMT1, Q8WUK0); 1-acyl-sn-glycerol-3-phosphate acyltransferase epsilon (AGPAT5, Q9NUQ2)

Metabolites
Anteisotridecanoyl-CoA; CDP-DG(i-12:0/18:2(9Z,11Z)); CDP-DG(i-13:0/a-13:0); CL(i-13:0/a-13:0/i-12:0/18:2(9Z,11Z)); Coenzyme A; Cytidine monophosphate; Cytidine triphosphate; Dihydroxyacetone phosphate; Glycerol 3-phosphate; Hydrogen Ion; Isotridecanoyl-CoA; LPA(i-13:0/0:0); NAD; NADH; PA(i-13:0/a-13:0); PG(i-13:0/a-13:0); PGP(i-13:0/a-13:0); Phosphate; Pyrophosphate; Water

Steps
1. NADH + Dihydroxyacetone phosphate + Hydrogen Ion => NAD + Glycerol 3-phosphate; enzyme: Glycerol-3-phosphate dehydrogenase [NAD(+)], cytoplasmic (GPD1)
2. Isotridecanoyl-CoA + Glycerol 3-phosphate => Coenzyme A + LPA(i-13:0/0:0); enzyme: Glycerol-3-phosphate acyltransferase 1, mitochondrial (GPAM)
3. Anteisotridecanoyl-CoA + LPA(i-13:0/0:0) => Coenzyme A + PA(i-13:0/a-13:0); enzyme: 1-acyl-sn-glycerol-3-phosphate acyltransferase epsilon (AGPAT5)
4. Cytidine triphosphate + PA(i-13:0/a-13:0) => CDP-DG(i-13:0/a-13:0) + Pyrophosphate; enzyme: Phosphatidate cytidylyltransferase 2 (CDS2); EC 2.7.7.41
5. CDP-DG(i-13:0/a-13:0) + Glycerol 3-phosphate => Cytidine monophosphate + PGP(i-13:0/a-13:0); enzyme: CDP-diacylglycerol--glycerol-3-phosphate 3-phosphatidyltransferase, mitochondrial (PGS1); EC 2.7.8.5
6. PGP(i-13:0/a-13:0) + Water => PG(i-13:0/a-13:0) + Phosphate; enzyme: Phosphatidylglycerophosphatase and protein-tyrosine phosphatase 1 (PTPMT1)
7. CDP-DG(i-12:0/18:2(9Z,11Z)) + PG(i-13:0/a-13:0) => Cytidine monophosphate + CL(i-13:0/a-13:0/i-12:0/18:2(9Z,11Z)); enzyme: Cardiolipin synthase (CRLS1)

Linked pathways
Glycolysis via Dihydroxyacetone phosphate

References
PMID 16678169, PMID 21173190, PMID 22409430, PMID 18238778, PMID 16460752, PMID 24549054, PMID 7772607, PMID 14702039, PMID 17974005